Folate biosynthesis in an organism or community that the file does not name
Subsystem of SRR9220376.asm1 (Gibbons-Lab/2021_microbiome_course_data), a genome-scale metabolic model of an organism or community that the file does not name. It holds 5 reactions and 3 genes.
The model file names no subsystems; reactions are grouped by the subsystem or pathway that their identifiers have in BiGG, VMH, KEGG or MetaCyc, so a group may be only a fragment of its pathway.

1. Dihydrofolate:NAD+ oxidoreductase (DHFOR), EC 1.5.1.3
   Folate + H+ + Nicotinamide adenine dinucleotide - reduced => 7,8-Dihydrofolate + Nicotinamide adenine dinucleotide  (cytosol)
   Genes: k141_19_232

2. Dihydroneopterin aldolase (DHNPA_1)
   Dihydroneopterin => 2 Amino 4 hydroxy 6 hydroxymethyl 7 8 dihydropteridine + Glycolaldehyde  (cytosol)
   Genes: k141_19_256

3. Dihydropteroate synthase (DHPS)
   2 Amino 4 hydroxy 6 hydroxymethyl 7 8 dihydropteridine + 4-Aminobenzoate => Dihydropteroate + H2O  (cytosol)
   Genes: k141_19_255

4. 5,6,7,8-Tetrahydrofolate:NAD+ oxidoreductase (THFOR1), EC 1.5.1.3
   Folate + 2 H+ + 2 Nicotinamide adenine dinucleotide - reduced => 2 Nicotinamide adenine dinucleotide + 5,6,7,8-Tetrahydrofolate  (cytosol)
   Genes: k141_19_232

5. 5,6,7,8-Tetrahydrofolate:NADP+ oxidoreductase (THFOR2), EC 1.5.1.3
   Folate + 2 H+ + 2 Nicotinamide adenine dinucleotide phosphate - reduced => 2 Nicotinamide adenine dinucleotide phosphate + 5,6,7,8-Tetrahydrofolate  (cytosol)
   Genes: k141_19_232

Genes: k141_19_232, k141_19_256, k141_19_255